Cardiolipin Biosynthesis CL(10:0/i-17:0/18:2(9Z,11Z)/i-21:0) (SMP0181920, PW183612)

Organism: Homo sapiens
Category: Metabolite Pathway / Metabolic

Description
Cardiolipin (CL) is an important component of the inner mitochondrial membrane where it constitutes about 20% of the total lipid composition. It is essential for the optimal function of numerous enzymes that are involved in mitochondrial energy metabolism (Wikipedia). Cardiolipin biosynthesis occurs mainly in the mitochondria, but there also exists an alternative synthesis route for CDP-diacylglycerol that takes place in the endoplasmic reticulum. This second route may supplement this pathway. All membrane-localized enzymes are coloured dark green in the image. First, dihydroxyacetone phosphate (or glycerone phosphate) from glycolysis is used by the cytosolic enzyme glycerol-3-phosphate dehydrogenase [NAD(+)] to synthesize sn-glycerol 3-phosphate. Second, the mitochondrial outer membrane enzyme glycerol-3-phosphate acyltransferase esterifies an acyl-group to the sn-1 position of sn-glycerol 3-phosphate to form 1-acyl-sn-glycerol 3-phosphate (lysophosphatidic acid or LPA). Third, the enzyme 1-acyl-sn-glycerol-3-phosphate acyltransferase converts LPA into phosphatidic acid (PA or 1,2-diacyl-sn-glycerol 3-phosphate) by esterifying an acyl-group to the sn-2 position of the glycerol backbone. PA is then transferred to the inner mitochondrial membrane to continue cardiolipin synthesis. Fourth, magnesium-dependent phosphatidate cytidylyltransferase catalyzes the conversion of PA into CDP-diacylglycerol. Fifth, CDP-diacylglycerol--glycerol-3-phosphate 3-phosphatidyltransferase synthesizes phosphatidylglycerophosphate (PGP). Sixth, phosphatidylglycerophosphatase and protein-tyrosine phosphatase dephosphorylates PGP to form phosphatidylglycerol (PG). Last, cardiolipin synthase catalyzes the synthesis of cardiolipin by transferring a phosphatidyl group from a second CDP-diacylglycerol to PG. It requires a divalent metal cation cofactor.

Proteins
Glycerol-3-phosphate dehydrogenase [NAD(+)], cytoplasmic (GPD1, P21695); 1-Acyl-sn-glycerol-3-phosphate acyltransferase epsilon (AGPAT5, Q9NUQ2); Phosphatidate cytidylyltransferase 2 (CDS2, O95674); CDP-diacylglycerol--glycerol-3-phosphate 3-phosphatidyltransferase, mitochondrial (PGS1, Q32NB8); Phosphatidylglycerophosphatase and protein-tyrosine phosphatase 1 (PTPMT1, Q8WUK0); Cardiolipin synthase (CRLS1, Q9UJA2); Glycerol-3-phosphate acyltransferase

Genes in the diagram
GPAM

Metabolites
CDP-DG(18:2(9Z,11Z)/i-21:0); Coenzyme A; Cytidine monophosphate; Cytidine triphosphate; Decanoyl-CoA; Dihydroxyacetone phosphate; Glycerol 3-phosphate; Hydrogen Ion; Isoheptadecanoyl-CoA; LysoPA(10:0/0:0); NAD; NADH; PA(10:0/i-17:0); PG(16:0/16:0); Phosphate; Pyrophosphate; Water

Reactions among these elements
1. Dihydroxyacetone phosphate + NADH => Glycerol 3-phosphate + NAD; catalysed by Glycerol-3-phosphate dehydrogenase [NAD(+)], cytoplasmic (GPD1)
2. Decanoyl-CoA + Glycerol 3-phosphate => Coenzyme A + LysoPA(10:0/0:0); catalysed by Glycerol-3-phosphate acyltransferase (GPAM), glycerol-3-phosphate acyltransferase
3. LysoPA(10:0/0:0) + Isoheptadecanoyl-CoA => Coenzyme A + PA(10:0/i-17:0); catalysed by 1-Acyl-sn-glycerol-3-phosphate acyltransferase epsilon

References
PMID 16678169, PMID 21173190, PMID 22409430, PMID 16460752, PMID 24549054, PMID 7772607, PMID 14702039, PMID 17974005